One subsystem of AGORA2 Shigella flexneri K 227, a genome-scale metabolic model of Shigella flexneri K 227, version 2.01: 30 reactions and 27 genes.

1. 5-deoxyadenosine nuclosidase
   5-Deoxyadenosine + Water -> 5-deoxyribose + Adenine  (cytosol)

2. Trans-aconitate methyltransferase, EC 2.1.1.144
   trans-Aconitate + S-Adenosyl-L-methionine -> E-3-carboxy-2-pentenedioate 6-methyl ester + S-Adenosyl-L-homocysteine  (cytosol)
   Genes: SFK227_RS26145 or SFK227_RS25930 or SFK227_RS08165

3. acetylornithine transaminase, EC 2.6.1.11
   N(2)-acetyl-L-ornithine + 2-Oxoglutarate <-> 2-acetamido-5-oxopentanoate + L-glutamate  (cytosol)
   Genes: 766147.3.4052_7.peg

4. glutamate 5-kinase, EC 2.7.2.11
   ATP + L-glutamate -> ADP + L-Glutamate 5-phosphate  (cytosol)
   Genes: 766147.3.258.peg

5. Glutamate-5-semialdehyde dehydrogenase, reversible, EC 1.2.1.41
   L-Glutamate 5-phosphate + proton + Nicotinamide adenine dinucleotide phosphate - reduced <-> L-Glutamate 5-semialdehyde + Nicotinamide adenine dinucleotide phosphate + hydrogenphosphate  (cytosol)
   Genes: SFK227_RS01260

6. ornithine transacetylase, EC 2.3.1.35
   N(2)-acetyl-L-ornithine + L-glutamate <-> N-acetyl-L-glutamate(2-) + Ornithine  (cytosol)
   Genes: 766147.3.4053_17.peg

7. acetylglutamate kinase, EC 2.7.2.8
   N-acetyl-L-glutamate(2-) + ATP -> N-acetyl-L-gamma-glutamyl phosphate(3-) + ADP  (cytosol)
   Genes: SFK227_RS19805

8. Adenosylmethionine Decarboxylase, EC 4.1.1.50
   S-Adenosyl-L-methionine + proton -> S-Adenosylmethioninamine + Carbon dioxide  (cytosol)
   Genes: SFK227_RS00575

9. allophanate hydrolase, EC 3.5.1.54
   Allophanate + Water + 3 proton -> 2 Carbon dioxide + 2 Ammonium  (cytosol)
   Genes: SFK227_RS02315 and SFK227_RS02325

10. amidase, EC 3.5.1.4
   4-Guanidinobutanamide + Water -> 4-Guanidinobutanoate + Ammonium  (cytosol)
   Genes: SFK227_RS01150

11. amidase, EC 3.5.1.4
   Water + 2-Phenylacetamide -> Ammonium + phenylacetate  (cytosol)
   Genes: SFK227_RS01150

12. amidase, EC 3.5.1.4
   Acetamide + Water -> Acetate + Ammonium  (cytosol)
   Genes: SFK227_RS01150

13. amidase, EC 3.5.1.4
   Acrylamide + Water -> acrylate + Ammonium  (cytosol)
   Genes: SFK227_RS01150

14. arginine decarboxylase, EC 4.1.1.19
   L-arginine + proton -> agmatinium(2+) + Carbon dioxide  (cytosol)
   Genes: SFK227_RS17845

15. agmatinase, EC 3.5.3.11
   agmatinium(2+) + Water -> Putrescine + Urea  (cytosol)
   Genes: SFK227_RS17830

16. Putrescine Transaminase, EC 2.6.1.29
   2-Oxoglutarate + Putrescine -> 4-Aminobutanal + L-glutamate  (cytosol)
   Genes: SFK227_RS17245

17. Arginine succinyltransferase, EC 2.3.1.109
   L-arginine + Succinyl-CoA -> Coenzyme A + proton + N2-Succinyl-L-arginine  (cytosol)
   Genes: SFK227_RS08715

18. Succinylarginine dihydrolase, EC 2.6.1.69
   2 Water + 2 proton + N2-Succinyl-L-arginine -> Carbon dioxide + 2 Ammonium + N2-Succinyl-L-ornithine  (cytosol)
   Genes: SFK227_RS08725

19. Carbamate kinase
   ATP + Carbon dioxide + Ammonium -> ADP + Carbamoyl phosphate + 2 proton  (cytosol)
   Genes: SFK227_RS03665

20. L-Erythro-4-Hydroxyglutamate:2-Oxoglutarate Aminotransferase, EC 2.6.1.1
   2-Oxoglutarate + erythro-4-hydroxy-L-glutamate(1-) -> 4-hydroxy-2-oxoglutarate(2-) + L-glutamate  (cytosol)
   Genes: SFK227_RS05475

21. 2-dehydro-3-deoxy-phosphogluconate aldolase, EC 4.1.2.14
   4-hydroxy-2-oxoglutarate(2-) <-> glyoxylate + Pyruvate  (cytosol)
   Genes: SFK227_RS10150 and SFK227_RS10150

22. gamma-glutamyl-gamma aminobutyric acid dehydrogenase, EC 1.2.1.-
   gamma-glutamyl-gamma-butyraldehyde + Water + Nicotinamide adenine dinucleotide phosphate <-> gamma-glutamyl-gamma aminobutyric acid + 2 proton + Nicotinamide adenine dinucleotide phosphate - reduced  (cytosol)
   Genes: SFK227_RS07185 or SFK227_RS07195

23. Gamma-glutamyl-gamma aminobutyric acid dehydrogenase, NAD, EC 1.2.1.-
   gamma-glutamyl-gamma-butyraldehyde + Water + Nicotinamide adenine dinucleotide <-> gamma-glutamyl-gamma aminobutyric acid + 2 proton + Nicotinamide adenine dinucleotide - reduced  (cytosol)
   Genes: SFK227_RS07195 or SFK227_RS07185

24. methylthioadenosine nucleosidase, EC 3.2.2.16
   5-Methylthioadenosine + Water -> 5-Methylthio-D-ribose + Adenine  (cytosol)
   Genes: SFK227_RS00765 and SFK227_RS00765

25. L-ProlineNADP+ 5-oxidoreductase, EC 1.5.1.2
   Nicotinamide adenine dinucleotide phosphate + L-proline <-> 1-Pyrroline-5-carboxylate + 2 proton + Nicotinamide adenine dinucleotide phosphate - reduced  (cytosol)
   Genes: SFK227_RS01425

26. L-ProlineNAD+ 5-Oxidoreductase, EC 1.5.1.2, 1.5.99.8
   Nicotinamide adenine dinucleotide + L-proline -> 1-Pyrroline-5-carboxylate + 2 proton + Nicotinamide adenine dinucleotide - reduced  (cytosol)
   Genes: SFK227_RS01425

27. Succinylglutamic semialdehyde dehydrogenase, EC 1.2.1.71
   Water + Nicotinamide adenine dinucleotide + N2-Succinyl-L-glutamate 5-semialdehyde -> 2 proton + Nicotinamide adenine dinucleotide - reduced + N2-Succinyl-L-glutamate  (cytosol)
   Genes: SFK227_RS08720

28. Succinylglutamate desuccinylase, EC 3.5.1.96
   Water + N2-Succinyl-L-glutamate -> L-glutamate + Succinate  (cytosol)
   Genes: SFK227_RS08730

29. Glutathionylspermidine amidase, EC 3.5.1.78
   Glutathionylspermidine + Water -> Reduced glutathione + Spermidine  (cytosol)
   Genes: SFK227_RS16755

30. Glutathionylspermidine synthetase, EC 6.3.1.8
   ATP + Reduced glutathione + Spermidine -> ADP + Glutathionylspermidine + proton + hydrogenphosphate  (cytosol)
   Genes: SFK227_RS16755

Genes: SFK227_RS19805, SFK227_RS26145, SFK227_RS25930, SFK227_RS08165, 766147.3.4052_7.peg, SFK227_RS00575, SFK227_RS17830, SFK227_RS02315, SFK227_RS02325, SFK227_RS01150, SFK227_RS17845, SFK227_RS08715, SFK227_RS03665, SFK227_RS10150, SFK227_RS05475, SFK227_RS01260, SFK227_RS07185, SFK227_RS07195, 766147.3.258.peg, SFK227_RS16755, SFK227_RS00765, 766147.3.4053_17.peg, SFK227_RS01425, SFK227_RS17245, SFK227_RS08725, SFK227_RS08730, SFK227_RS08720

Subsystem: Arginine and proline metabolism